Cardiolipin Biosynthesis CL(14:0/15:0/15:1(9Z)/18:1(9Z)) (SMP0007862, PW008720)

Organism: Saccharomyces cerevisiae
Category: Metabolite Pathway / Metabolic

Description:
The biosynthesis of cardiolipin (CL) begins in the endoplasmic reticulum. Glycerone phosphate interacts with an NADPH resulting in the release of NADP and glycerol 3-phosphate. Glycerol 3-phosphate reacts with glycerol-3-phosphate O-acyltransferase resulting in the release of 1-acyl-sn-glycerol 3-phosphate (lysophosphatidic acid or LysoPA). The resulting compound reacts with an acyl-CoA via lysophosphatidate acyltransferase, resulting in the release of a phosphatidic acid (PA or 1,2-diacyl-sn-glycerol 3-phosphate). Phosphatidic acid is transported to the mitochondrial outer membrane. Once in, it gets transported into the mitochondrial inner membrane. The phosphatidic acid reacts with cytidine triphosphate through a phosphatidate cytidyltransferase resulting in the release of a CDP-diacylglycerol (CDP-DG). The resulting compound reacts with a glycerol 3-phosphate through a CDP-diacylglycerol-glycerol-3-phosphate 3-phosphatidyltransferase resulting in the release of cytidine monophosphate and phosphatidylglycerophosphate (PGP). PGP reacts with phosphatidylglycerophosphatase GEP4 resulting in the release of phosphatidylglycerol (PG). PG reacts with a CDP-DG through a cardiolipin synthase resulting in the release of CL and cytidine monophosphate. Cardiolipin remodelling begins with the removal of an acyl chain to form 1-monolysocardiolipin (1-MLCL) via the lipase Cld1p. This is followed by the enzyme Taz1p transferring an acyl chain from a phospholipid (e.g. phosphatidylcholine) to reform cardiolipin.

Proteins:
Glycerol-3-phosphate O-acyltransferase 2 (GPT2, P36148); Glycerol-3-phosphate O-acyltransferase 1 (SCT1, P32784); acyl-CoA:lyso-phospholipid acyltransferase (ALE1, Q08548); Probable 1-acyl-sn-glycerol-3-phosphate acyltransferase (SLC1, P33333); Lipase 4 (TGL4, P36165); Lysophosphatidic acid:oleoyl-CoA acyltransferase 1 (LOA1, Q06508); Lipase 5 (TGL5, Q12043); CDP-diacylglycerol--glycerol-3-phosphate 3-phosphatidyltransferase (PGS1, P25578); Phosphatidate cytidylyltransferase, mitochondrial (TAM41, P53230); Phosphatidylglycerophosphatase GEP4, mitochondrial (GEP4, P38812); Protein UPS1, mitochondrial (UPS1, Q05776); Mitochondrial distribution and morphology protein 34 (MDM34, P53083); Phosphatidate cytidylyltransferase (CDS1, P38221); Mitochondrial distribution and morphology protein 35 (MDM35, O60200); Maintenance of mitochondrial morphology protein 1 (MMM1, P41800); Mitochondrial distribution and morphology protein 10 (MDM10, P18409); Mitochondrial distribution and morphology protein 12 (MDM12, Q92328); Cardiolipin synthase (CMP-forming) (CRD1, Q07560); lipase Cldp1 (CENPK1137D_3078, N1P9W4); transacylase Taz1p (CENPK1137D_1833, N1NWI7)

Metabolites:
(2E)-Hexadecenoyl-CoA; 1-MLCL(0:0/14:0/15:0/15:1(9Z)); 1-palmitoylglycerol 3-phosphate; 2-MLCL(14:0/15:0/15:1(9Z)/0:0); CDP-DG(14:0/15:0); CDP-DG(15:1(9Z)/18:1(9Z)); CL(14:0/15:0/15:1(9Z)/18:1(9Z)); Coenzyme A; Cytidine monophosphate; Cytidine triphosphate; Glycerol 3-phosphate; Glycerone phosphate; Hydrogen Ion; NADP; NADPH; PA(14:0/15:0); PG(14:0/15:0); PGP(14:0/15:0); Palmityl-CoA; Phosphate; Pyrophosphate; Water

Reactions:
1. Hydrogen Ion + Glycerone phosphate + NADPH => NADP + Glycerol 3-phosphate
2. (2E)-Hexadecenoyl-CoA + Glycerol 3-phosphate => Coenzyme A + 1-palmitoylglycerol 3-phosphate; catalyst: Glycerol-3-phosphate O-acyltransferase (GPT2, SCT1)
3. Palmityl-CoA + 1-palmitoylglycerol 3-phosphate => Coenzyme A + PA(14:0/15:0); catalyst: oleoyl-CoA: lysophosphatidate acyltransferase (LOA1, ALE1, TGL4, SLC1, TGL5)
4. Transport: PA(14:0/15:0) [Mitochondrial Outer Membrane] => PA(14:0/15:0) [Inner Membrane]; transporter: Ups1/Mdm35p heterodimer (UPS1, MDM35)
5. Transport: PA(14:0/15:0) [Endoplasmic Reticulum] => PA(14:0/15:0) [Mitochondrial Outer Membrane]; transporter: ERMES COMPLEX (MMM1, MDM12, MDM10, MDM34)
6. Cytidine triphosphate + PA(14:0/15:0) + Hydrogen Ion => CDP-DG(14:0/15:0) + Pyrophosphate; catalyst: Phosphatidate cytidylyltransferase (CDS1, TAM41); EC 2.7.7.41
7. CDP-DG(14:0/15:0) + Glycerol 3-phosphate => Cytidine monophosphate + Hydrogen Ion + PGP(14:0/15:0); catalyst: CDP-diacylglycerol--glycerol-3-phosphate 3-phosphatidyltransferase (PGS1); EC 2.7.8.5
8. Water + PGP(14:0/15:0) => PG(14:0/15:0) + Phosphate; catalyst: Phosphatidylglycerophosphatase GEP4, mitochondrial (GEP4); EC 3.1.3.27
9. PG(14:0/15:0) + CDP-DG(15:1(9Z)/18:1(9Z)) => Cytidine monophosphate + CL(14:0/15:0/15:1(9Z)/18:1(9Z)) + Hydrogen Ion; catalyst: Cardiolipin synthase (CMP-forming) (CRD1); EC 2.7.8.41
10. CL(14:0/15:0/15:1(9Z)/18:1(9Z)) => CL(14:0/15:0/15:1(9Z)/18:1(9Z)) (the change is not specified)
11. CL(14:0/15:0/15:1(9Z)/18:1(9Z)) => 1-MLCL(0:0/14:0/15:0/15:1(9Z)); catalyst: lipase Cldp1 (CENPK1137D_3078)
12. 1-MLCL(0:0/14:0/15:0/15:1(9Z)) => 2-MLCL(14:0/15:0/15:1(9Z)/0:0)
13. 2-MLCL(14:0/15:0/15:1(9Z)/0:0) => 2-MLCL(14:0/15:0/15:1(9Z)/0:0) (the change is not specified)
14. 2-MLCL(14:0/15:0/15:1(9Z)/0:0) => CL(14:0/15:0/15:1(9Z)/18:1(9Z)); catalyst: transacylase Taz1p (CENPK1137D_1833)

References:
PMID 8196651, PMID 7961476, PMID 15210723, PMID 7476212, PMID 8789261, PMID 9169874, PMID 11544256, PMID 8196765, PMID 24374639, PMID 7608137, PMID 1332308, PMID 8972579, PMID 8203164